ecModel_batch (SysBioChalmers/EnzymeConstrained_humanModels): Reactions with no subsystem (part 3 of 5)
Organism: Homo sapiens
1918 reactions and 1918 genes.

reaction | equation | compartment | EC | gene rule | PMID
draw_prot_P49902 | 64.9691 prot_pool → prot_P49902 | extracellular | - | NT5C2 | -
draw_prot_P49914 | 23.2555 prot_pool → prot_P49914 | extracellular | - | MTHFS | -
draw_prot_P49915 | 76.7146 prot_pool → prot_P49915 | extracellular | - | GMPS | -
draw_prot_P49961 | 57.9637 prot_pool → prot_P49961 | extracellular | - | ENTPD1 | -
draw_prot_P50135 | 33.2947 prot_pool → prot_P50135 | extracellular | - | HNMT | -
draw_prot_P50213 | 39.5914 prot_pool → prot_P50213 | extracellular | - | IDH3A | -
draw_prot_P50225 | 34.165 prot_pool → prot_P50225 | extracellular | - | SULT1A1 | -
draw_prot_P50336 | 50.7651 prot_pool → prot_P50336 | extracellular | - | PPOX | -
draw_prot_P50416 | 88.3669 prot_pool → prot_P50416 | extracellular | - | CPT1A | -
draw_prot_P50570 | 98.0637 prot_pool → prot_P50570 | extracellular | - | DNM2 | -
draw_prot_P50613 | 39.0381 prot_pool → prot_P50613 | extracellular | - | CDK7 | -
draw_prot_P50747 | 80.7593 prot_pool → prot_P50747 | extracellular | - | HLCS | -
draw_prot_P50750 | 42.7771 prot_pool → prot_P50750 | extracellular | - | CDK9 | -
draw_prot_P50897 | 34.1932 prot_pool → prot_P50897 | extracellular | - | PPT1 | -
draw_prot_P51003 | 82.8418 prot_pool → prot_P51003 | extracellular | - | PAPOLA | -
draw_prot_P51161 | 14.371 prot_pool → prot_P51161 | extracellular | - | FABP6 | -
draw_prot_P51178 | 85.6643 prot_pool → prot_P51178 | extracellular | - | PLCD1 | -
draw_prot_P51452 | 20.4781 prot_pool → prot_P51452 | extracellular | - | DUSP3 | -
draw_prot_P51553 | 42.7939 prot_pool → prot_P51553 | extracellular | - | IDH3G | -
draw_prot_P51570 | 42.272 prot_pool → prot_P51570 | extracellular | - | GALK1 | -
draw_prot_P51571 | 18.9984 prot_pool → prot_P51571 | extracellular | - | SSR4 | -
draw_prot_P51572 | 27.9913 prot_pool → prot_P51572 | extracellular | - | BCAP31 | -
draw_prot_P51617 | 76.5364 prot_pool → prot_P51617 | extracellular | - | IRAK1 | -
draw_prot_P51648 | 54.8472 prot_pool → prot_P51648 | extracellular | - | ALDH3A2 | -
draw_prot_P51659 | 79.6855 prot_pool → prot_P51659 | extracellular | - | HSD17B4 | -
draw_prot_P51687 | 60.2825 prot_pool → prot_P51687 | extracellular | - | SUOX | -
draw_prot_P51688 | 56.6949 prot_pool → prot_P51688 | extracellular | - | SGSH | -
draw_prot_P51689 | 64.8593 prot_pool → prot_P51689 | extracellular | - | ARSD | -
draw_prot_P51690 | 65.6684 prot_pool → prot_P51690 | extracellular | - | ARSL | -
draw_prot_P51812 | 83.7352 prot_pool → prot_P51812 | extracellular | - | RPS6KA3 | -
draw_prot_P51817 | 40.8955 prot_pool → prot_P51817 | extracellular | - | PRKX | -
draw_prot_P51828 | 120.307 prot_pool → prot_P51828 | extracellular | - | ADCY7 | -
draw_prot_P51857 | 37.3765 prot_pool → prot_P51857 | extracellular | - | AKR1D1 | -
draw_prot_P51955 | 51.763 prot_pool → prot_P51955 | extracellular | - | NEK2 | -
draw_prot_P51956 | 57.7041 prot_pool → prot_P51956 | extracellular | - | NEK3 | -
draw_prot_P51957 | 94.5964 prot_pool → prot_P51957 | extracellular | - | NEK4 | -
draw_prot_P51970 | 20.1048 prot_pool → prot_P51970 | extracellular | - | NDUFA8 | -
draw_prot_P52209 | 53.1395 prot_pool → prot_P52209 | extracellular | - | PGD | -
draw_prot_P52429 | 63.9265 prot_pool → prot_P52429 | extracellular | - | DGKE | -
draw_prot_P52434 | 17.1431 prot_pool → prot_P52434 | extracellular | - | POLR2H | -
draw_prot_P52435 | 13.2931 prot_pool → prot_P52435 | extracellular | - | POLR2J | -
draw_prot_P52788 | 41.2678 prot_pool → prot_P52788 | extracellular | - | SMS | -
draw_prot_P52789 | 102.379 prot_pool → prot_P52789 | extracellular | - | HK2 | -
draw_prot_P52824 | 101.154 prot_pool → prot_P52824 | extracellular | - | DGKQ | -
draw_prot_P52848 | 100.867 prot_pool → prot_P52848 | extracellular | - | NDST1 | -
draw_prot_P52849 | 100.874 prot_pool → prot_P52849 | extracellular | - | NDST2 | -
draw_prot_P52948 | 197.577 prot_pool → prot_P52948 | extracellular | - | NUP98 | -
draw_prot_P53004 | 33.4281 prot_pool → prot_P53004 | extracellular | - | BLVRA | -
draw_prot_P53041 | 56.878 prot_pool → prot_P53041 | extracellular | - | PPP5C | -
draw_prot_P53350 | 68.2542 prot_pool → prot_P53350 | extracellular | - | PLK1 | -
draw_prot_P53355 | 160.045 prot_pool → prot_P53355 | extracellular | - | DAPK1 | -
draw_prot_P53396 | 120.838 prot_pool → prot_P53396 | extracellular | - | ACLY | -
draw_prot_P53597 | 36.2494 prot_pool → prot_P53597 | extracellular | - | SUCLG1 | -
draw_prot_P53602 | 43.4043 prot_pool → prot_P53602 | extracellular | - | MVD | -
draw_prot_P53634 | 51.8532 prot_pool → prot_P53634 | extracellular | - | CTSC | -
draw_prot_P53667 | 72.5845 prot_pool → prot_P53667 | extracellular | - | LIMK1 | -
draw_prot_P53671 | 72.2314 prot_pool → prot_P53671 | extracellular | - | LIMK2 | -
draw_prot_P53701 | 30.6014 prot_pool → prot_P53701 | extracellular | - | HCCS | -
draw_prot_P53778 | 41.9398 prot_pool → prot_P53778 | extracellular | - | MAPK12 | -
draw_prot_P53779 | 52.585 prot_pool → prot_P53779 | extracellular | - | MAPK10 | -
draw_prot_P53803 | 7.00414 prot_pool → prot_P53803 | extracellular | - | POLR2K | -
draw_prot_P53816 | 17.9365 prot_pool → prot_P53816 | extracellular | - | PLAAT3 | -
draw_prot_P54098 | 139.561 prot_pool → prot_P54098 | extracellular | - | POLG | -
draw_prot_P54136 | 75.3782 prot_pool → prot_P54136 | extracellular | - | RARS1 | -
draw_prot_P54317 | 51.946 prot_pool → prot_P54317 | extracellular | - | PNLIPRP2 | -
draw_prot_P54577 | 59.1428 prot_pool → prot_P54577 | extracellular | - | YARS1 | -
draw_prot_P54646 | 62.3192 prot_pool → prot_P54646 | extracellular | - | PRKAA2 | -
draw_prot_P54687 | 42.9657 prot_pool → prot_P54687 | extracellular | - | BCAT1 | -
draw_prot_P54709 | 31.5122 prot_pool → prot_P54709 | extracellular | - | ATP1B3 | -
draw_prot_P54710 | 7.28325 prot_pool → prot_P54710 | extracellular | - | FXYD2 | -
draw_prot_P54764 | 109.859 prot_pool → prot_P54764 | extracellular | - | EPHA4 | -
draw_prot_P54802 | 82.2651 prot_pool → prot_P54802 | extracellular | - | NAGLU | -
draw_prot_P54819 | 26.4776 prot_pool → prot_P54819 | extracellular | - | AK2 | -
draw_prot_P54886 | 87.3016 prot_pool → prot_P54886 | extracellular | - | ALDH18A1 | -
draw_prot_P54922 | 39.5063 prot_pool → prot_P54922 | extracellular | - | ADPRH | -
draw_prot_P55073 | 33.9473 prot_pool → prot_P55073 | extracellular | - | DIO3 | -
draw_prot_P55084 | 51.2941 prot_pool → prot_P55084 | extracellular | - | HADHB | -
draw_prot_P55263 | 40.5449 prot_pool → prot_P55263 | extracellular | - | ADK | -
draw_prot_P55786 | 103.275 prot_pool → prot_P55786 | extracellular | - | NPEPPS | -
draw_prot_P55809 | 56.1571 prot_pool → prot_P55809 | extracellular | - | OXCT1 | -
draw_prot_P56134 | 10.9177 prot_pool → prot_P56134 | extracellular | - | ATP5MF | -
draw_prot_P56180 | 64.3218 prot_pool → prot_P56180 | extracellular | - | TPTE | -
draw_prot_P56181 | 11.9404 prot_pool → prot_P56181 | extracellular | - | NDUFV3 | -
draw_prot_P56192 | 101.115 prot_pool → prot_P56192 | extracellular | - | MARS1 | -
draw_prot_P56282 | 59.5365 prot_pool → prot_P56282 | extracellular | - | POLE2 | -
draw_prot_P56378 | 6.662 prot_pool → prot_P56378 | extracellular | - | ATP5MJ | -
draw_prot_P56381 | 5.77967 prot_pool → prot_P56381 | extracellular | - | ATP5F1E | -
draw_prot_P56385 | 7.93313 prot_pool → prot_P56385 | extracellular | - | ATP5ME | -
draw_prot_P56556 | 17.8706 prot_pool → prot_P56556 | extracellular | - | NDUFA6 | -
draw_prot_P56937 | 38.2058 prot_pool → prot_P56937 | extracellular | - | HSD17B7 | -
draw_prot_P57054 | 18.059 prot_pool → prot_P57054 | extracellular | - | PIGP | -
draw_prot_P57078 | 91.6102 prot_pool → prot_P57078 | extracellular | - | RIPK4 | -
draw_prot_P57740 | 106.373 prot_pool → prot_P57740 | extracellular | - | NUP107 | -
draw_prot_P60174 | 30.7906 prot_pool → prot_P60174 | extracellular | - | TPI1 | -
draw_prot_P60484 | 47.1657 prot_pool → prot_P60484 | extracellular | - | PTEN | -
draw_prot_P60510 | 35.0796 prot_pool → prot_P60510 | extracellular | - | PPP4C | -
draw_prot_P60891 | 34.834 prot_pool → prot_P60891 | extracellular | - | PRPS1 | -
draw_prot_P61009 | 20.3131 prot_pool → prot_P61009 | extracellular | - | SPCS3 | -
draw_prot_P61218 | 14.478 prot_pool → prot_P61218 | extracellular | - | POLR2F | -
draw_prot_P61421 | 40.3286 prot_pool → prot_P61421 | extracellular | - | ATP6V0D1 | -
draw_prot_P61457 | 11.9995 prot_pool → prot_P61457 | extracellular | - | PCBD1 | -
draw_prot_P61599 | 20.3679 prot_pool → prot_P61599 | extracellular | - | NAA20 | -
draw_prot_P61803 | 12.4966 prot_pool → prot_P61803 | extracellular | - | DAD1 | -
draw_prot_P62136 | 37.5117 prot_pool → prot_P62136 | extracellular | - | PPP1CA | -
draw_prot_P62140 | 37.1865 prot_pool → prot_P62140 | extracellular | - | PPP1CB | -
draw_prot_P62487 | 19.2941 prot_pool → prot_P62487 | extracellular | - | POLR2G | -
draw_prot_P62714 | 35.5747 prot_pool → prot_P62714 | extracellular | - | PPP2CB | -
draw_prot_P62875 | 7.64504 prot_pool → prot_P62875 | extracellular | - | POLR2L | -
draw_prot_P63098 | 19.2997 prot_pool → prot_P63098 | extracellular | - | PPP3R1 | -
draw_prot_P63151 | 51.6915 prot_pool → prot_P63151 | extracellular | - | PPP2R2A | -
draw_prot_P67775 | 35.5938 prot_pool → prot_P67775 | extracellular | - | PPP2CA | -
draw_prot_P67812 | 20.6251 prot_pool → prot_P67812 | extracellular | - | SEC11A | -
draw_prot_P67870 | 24.9422 prot_pool → prot_P67870 | extracellular | - | CSNK2B | -
draw_prot_P68104 | 50.1403 prot_pool → prot_P68104 | extracellular | - | EEF1A1 | -
draw_prot_P68400 | 45.1432 prot_pool → prot_P68400 | extracellular | - | CSNK2A1 | -
draw_prot_P68402 | 25.569 prot_pool → prot_P68402 | extracellular | - | PAFAH1B2 | -
draw_prot_P78329 | 59.8531 prot_pool → prot_P78329 | extracellular | - | CYP4F2 | -
draw_prot_P78330 | 25.0074 prot_pool → prot_P78330 | extracellular | - | PSPH | -
draw_prot_P78356 | 47.3774 prot_pool → prot_P78356 | extracellular | - | PIP4K2B | -
draw_prot_P78362 | 77.526 prot_pool → prot_P78362 | extracellular | - | SRPK2 | -
draw_prot_P78368 | 47.4567 prot_pool → prot_P78368 | extracellular | - | CSNK1G2 | -
draw_prot_P78417 | 27.5655 prot_pool → prot_P78417 | extracellular | - | GSTO1 | -
draw_prot_P78527 | 469.085 prot_pool → prot_P78527 | extracellular | - | PRKDC | -
draw_prot_P78540 | 38.5776 prot_pool → prot_P78540 | extracellular | - | ARG2 | -
draw_prot_P80192 | 121.894 prot_pool → prot_P80192 | extracellular | - | MAP3K9 | -
draw_prot_P83881 | 12.4406 prot_pool → prot_P83881 | extracellular | - | RPL36A | -
draw_prot_P83916 | 21.4174 prot_pool → prot_P83916 | extracellular | - | CBX1 | -
draw_prot_P98160 | 468.827 prot_pool → prot_P98160 | extracellular | - | HSPG2 | -
draw_prot_P98194 | 100.576 prot_pool → prot_P98194 | extracellular | - | ATP2C1 | -
draw_prot_P98196 | 129.754 prot_pool → prot_P98196 | extracellular | - | ATP11A | -
draw_prot_Q00526 | 35.0454 prot_pool → prot_Q00526 | extracellular | - | CDK3 | -
draw_prot_Q00532 | 41.6709 prot_pool → prot_Q00532 | extracellular | - | CDKL1 | -
draw_prot_Q00534 | 36.938 prot_pool → prot_Q00534 | extracellular | - | CDK6 | -
draw_prot_Q00535 | 33.3041 prot_pool → prot_Q00535 | extracellular | - | CDK5 | -
draw_prot_Q00536 | 55.7152 prot_pool → prot_Q00536 | extracellular | - | CDK16 | -
draw_prot_Q00537 | 59.5817 prot_pool → prot_Q00537 | extracellular | - | CDK17 | -
draw_prot_Q00796 | 38.3242 prot_pool → prot_Q00796 | extracellular | - | SORD | -
draw_prot_Q00973 | 58.882 prot_pool → prot_Q00973 | extracellular | - | B4GALNT1 | -
draw_prot_Q01415 | 50.3779 prot_pool → prot_Q01415 | extracellular | - | GALK2 | -
draw_prot_Q01432 | 88.8115 prot_pool → prot_Q01432 | extracellular | - | AMPD3 | -
draw_prot_Q01433 | 100.687 prot_pool → prot_Q01433 | extracellular | - | AMPD2 | -
draw_prot_Q01469 | 15.1642 prot_pool → prot_Q01469 | extracellular | - | FABP5 | -
draw_prot_Q01581 | 57.2931 prot_pool → prot_Q01581 | extracellular | - | HMGCS1 | -
draw_prot_Q01813 | 85.5953 prot_pool → prot_Q01813 | extracellular | - | PFKP | -
draw_prot_Q01968 | 104.204 prot_pool → prot_Q01968 | extracellular | - | OCRL | -
draw_prot_Q01970 | 138.798 prot_pool → prot_Q01970 | extracellular | - | PLCB3 | -
draw_prot_Q01973 | 104.282 prot_pool → prot_Q01973 | extracellular | - | ROR1 | -
draw_prot_Q01974 | 104.757 prot_pool → prot_Q01974 | extracellular | - | ROR2 | -
draw_prot_Q02083 | 40.0657 prot_pool → prot_Q02083 | extracellular | - | NAAA | -
draw_prot_Q02108 | 77.4517 prot_pool → prot_Q02108 | extracellular | - | GUCY1A1 | -
draw_prot_Q02127 | 42.8669 prot_pool → prot_Q02127 | extracellular | - | DHODH | -
draw_prot_Q02153 | 70.5137 prot_pool → prot_Q02153 | extracellular | - | GUCY1B1 | -
draw_prot_Q02156 | 83.673 prot_pool → prot_Q02156 | extracellular | - | PRKCE | -
draw_prot_Q02218 | 115.934 prot_pool → prot_Q02218 | extracellular | - | OGDH | -
draw_prot_Q02252 | 57.8392 prot_pool → prot_Q02252 | extracellular | - | ALDH6A1 | -
draw_prot_Q02338 | 38.1568 prot_pool → prot_Q02338 | extracellular | - | BDH1 | -
draw_prot_Q02742 | 49.7984 prot_pool → prot_Q02742 | extracellular | - | GCNT1 | -
draw_prot_Q02750 | 43.4387 prot_pool → prot_Q02750 | extracellular | - | MAP2K1 | -
draw_prot_Q02779 | 103.694 prot_pool → prot_Q02779 | extracellular | - | MAP3K10 | -
draw_prot_Q02809 | 83.5493 prot_pool → prot_Q02809 | extracellular | - | PLOD1 | -
draw_prot_Q03013 | 25.5611 prot_pool → prot_Q03013 | extracellular | - | GSTM4 | -
draw_prot_Q03154 | 45.8846 prot_pool → prot_Q03154 | extracellular | - | ACY1 | -
draw_prot_Q03164 | 431.762 prot_pool → prot_Q03164 | extracellular | - | KMT2A | -
draw_prot_Q03393 | 16.3855 prot_pool → prot_Q03393 | extracellular | - | PTS | -
draw_prot_Q03426 | 42.4506 prot_pool → prot_Q03426 | extracellular | - | MVK | -
draw_prot_Q04446 | 80.4731 prot_pool → prot_Q04446 | extracellular | - | GBE1 | -
draw_prot_Q04759 | 81.8639 prot_pool → prot_Q04759 | extracellular | - | PRKCQ | -
draw_prot_Q04760 | 20.7775 prot_pool → prot_Q04760 | extracellular | - | GLO1 | -
draw_prot_Q04771 | 57.1524 prot_pool → prot_Q04771 | extracellular | - | ACVR1 | -
draw_prot_Q05193 | 97.4075 prot_pool → prot_Q05193 | extracellular | - | DNM1 | -
draw_prot_Q05209 | 88.1056 prot_pool → prot_Q05209 | extracellular | - | PTPN12 | -
draw_prot_Q05397 | 119.232 prot_pool → prot_Q05397 | extracellular | - | PTK2 | -
draw_prot_Q05469 | 116.597 prot_pool → prot_Q05469 | extracellular | - | LIPE | -
draw_prot_Q05639 | 50.4696 prot_pool → prot_Q05639 | extracellular | - | EEF1A2 | -
draw_prot_Q05655 | 77.5041 prot_pool → prot_Q05655 | extracellular | - | PRKCD | -
draw_prot_Q05932 | 64.6087 prot_pool → prot_Q05932 | extracellular | - | FPGS | -
draw_prot_Q05D32 | 52.9982 prot_pool → prot_Q05D32 | extracellular | - | CTDSPL2 | -
draw_prot_Q06055 | 14.6371 prot_pool → prot_Q06055 | extracellular | - | ATP5MC2 | -
draw_prot_Q06124 | 68.4355 prot_pool → prot_Q06124 | extracellular | - | PTPN11 | -
draw_prot_Q06136 | 36.1868 prot_pool → prot_Q06136 | extracellular | - | KDSR | -
draw_prot_Q06190 | 130.276 prot_pool → prot_Q06190 | extracellular | - | PPP2R3A | -
draw_prot_Q06203 | 57.3983 prot_pool → prot_Q06203 | extracellular | - | PPAT | -
draw_prot_Q06210 | 78.8056 prot_pool → prot_Q06210 | extracellular | - | GFPT1 | -
draw_prot_Q06278 | 147.917 prot_pool → prot_Q06278 | extracellular | - | AOX1 | -
draw_prot_Q06418 | 96.9047 prot_pool → prot_Q06418 | extracellular | - | TYRO3 | -
draw_prot_Q06520 | 33.7794 prot_pool → prot_Q06520 | extracellular | - | SULT2A1 | -
draw_prot_Q06830 | 22.1101 prot_pool → prot_Q06830 | extracellular | - | PRDX1 | -
draw_prot_Q07002 | 54.1796 prot_pool → prot_Q07002 | extracellular | - | CDK18 | -
draw_prot_Q07326 | 24.8893 prot_pool → prot_Q07326 | extracellular | - | PIGF | -
draw_prot_Q07864 | 261.516 prot_pool → prot_Q07864 | extracellular | - | POLE | -
draw_prot_Q07912 | 114.568 prot_pool → prot_Q07912 | extracellular | - | TNK2 | -
draw_prot_Q07973 | 58.8747 prot_pool → prot_Q07973 | extracellular | - | CYP24A1 | -
draw_prot_Q08209 | 58.6873 prot_pool → prot_Q08209 | extracellular | - | PPP3CA | -
draw_prot_Q08257 | 35.2062 prot_pool → prot_Q08257 | extracellular | - | CRYZ | -
draw_prot_Q08345 | 101.127 prot_pool → prot_Q08345 | extracellular | - | DDR1 | -
draw_prot_Q08426 | 79.4942 prot_pool → prot_Q08426 | extracellular | - | EHHADH | -
draw_prot_Q08477 | 59.8464 prot_pool → prot_Q08477 | extracellular | - | CYP4F3 | -
draw_prot_Q09013 | 69.3847 prot_pool → prot_Q09013 | extracellular | - | DMPK | -
draw_prot_Q09328 | 84.5418 prot_pool → prot_Q09328 | extracellular | - | MGAT5 | -
draw_prot_Q0VAA5 | 34.777 prot_pool → prot_Q0VAA5 | extracellular | - | PLCXD2 | -
draw_prot_Q10469 | 51.5498 prot_pool → prot_Q10469 | extracellular | - | MGAT2 | -
draw_prot_Q10471 | 64.7322 prot_pool → prot_Q10471 | extracellular | - | GALNT2 | -
draw_prot_Q10472 | 64.2183 prot_pool → prot_Q10472 | extracellular | - | GALNT1 | -
draw_prot_Q10713 | 58.2524 prot_pool → prot_Q10713 | extracellular | - | PMPCA | -
draw_prot_Q11201 | 39.0746 prot_pool → prot_Q11201 | extracellular | - | ST3GAL1 | -
draw_prot_Q11203 | 42.1705 prot_pool → prot_Q11203 | extracellular | - | ST3GAL3 | -
draw_prot_Q11206 | 38.0451 prot_pool → prot_Q11206 | extracellular | - | ST3GAL4 | -
draw_prot_Q12769 | 162.12 prot_pool → prot_Q12769 | extracellular | - | NUP160 | -
draw_prot_Q12851 | 91.5553 prot_pool → prot_Q12851 | extracellular | - | MAP4K2 | -
draw_prot_Q12852 | 93.2187 prot_pool → prot_Q12852 | extracellular | - | MAP3K12 | -
draw_prot_Q12882 | 111.4 prot_pool → prot_Q12882 | extracellular | - | DPYD | -
draw_prot_Q12887 | 48.9098 prot_pool → prot_Q12887 | extracellular | - | COX10 | -
draw_prot_Q12891 | 53.8596 prot_pool → prot_Q12891 | extracellular | - | HYAL2 | -
draw_prot_Q12913 | 145.94 prot_pool → prot_Q12913 | extracellular | - | PTPRJ | -
draw_prot_Q12923 | 276.903 prot_pool → prot_Q12923 | extracellular | - | PTPN13 | -
draw_prot_Q12974 | 19.127 prot_pool → prot_Q12974 | extracellular | - | PTP4A2 | -
draw_prot_Q13011 | 35.8159 prot_pool → prot_Q13011 | extracellular | - | ECH1 | -
draw_prot_Q13043 | 55.6296 prot_pool → prot_Q13043 | extracellular | - | STK4 | -
draw_prot_Q13057 | 62.3284 prot_pool → prot_Q13057 | extracellular | - | COASY | -
draw_prot_Q13123 | 65.6016 prot_pool → prot_Q13123 | extracellular | - | IK | -
draw_prot_Q13126 | 31.2357 prot_pool → prot_Q13126 | extracellular | - | MTAP | -
draw_prot_Q13131 | 64.0088 prot_pool → prot_Q13131 | extracellular | - | PRKAA1 | -
draw_prot_Q13153 | 60.6463 prot_pool → prot_Q13153 | extracellular | - | PAK1 | -
draw_prot_Q13163 | 50.1113 prot_pool → prot_Q13163 | extracellular | - | MAP2K5 | -
draw_prot_Q13164 | 88.3862 prot_pool → prot_Q13164 | extracellular | - | MAPK7 | -
draw_prot_Q13177 | 58.042 prot_pool → prot_Q13177 | extracellular | - | PAK2 | -
draw_prot_Q13188 | 56.3006 prot_pool → prot_Q13188 | extracellular | - | STK3 | -
draw_prot_Q13202 | 65.8267 prot_pool → prot_Q13202 | extracellular | - | DUSP8 | -
draw_prot_Q13232 | 19.0149 prot_pool → prot_Q13232 | extracellular | - | NME3 | -
draw_prot_Q13233 | 164.469 prot_pool → prot_Q13233 | extracellular | - | MAP3K1 | -
draw_prot_Q13315 | 350.684 prot_pool → prot_Q13315 | extracellular | - | ATM | -
draw_prot_Q13363 | 47.535 prot_pool → prot_Q13363 | extracellular | - | CTBP1 | -
draw_prot_Q13393 | 124.183 prot_pool → prot_Q13393 | extracellular | - | PLD1 | -
draw_prot_Q13418 | 51.4189 prot_pool → prot_Q13418 | extracellular | - | ILK | -
draw_prot_Q13423 | 113.895 prot_pool → prot_Q13423 | extracellular | - | NNT | -
draw_prot_Q13454 | 39.6759 prot_pool → prot_Q13454 | extracellular | - | TUSC3 | -
draw_prot_Q13464 | 158.173 prot_pool → prot_Q13464 | extracellular | - | ROCK1 | -
draw_prot_Q13488 | 92.9674 prot_pool → prot_Q13488 | extracellular | - | TCIRG1 | -
draw_prot_Q13496 | 69.9311 prot_pool → prot_Q13496 | extracellular | - | MTM1 | -
draw_prot_Q13510 | 44.6591 prot_pool → prot_Q13510 | extracellular | - | ASAH1 | -
draw_prot_Q13523 | 116.986 prot_pool → prot_Q13523 | extracellular | - | PRP4K | -
draw_prot_Q13535 | 301.364 prot_pool → prot_Q13535 | extracellular | - | ATR | -
draw_prot_Q13546 | 75.9301 prot_pool → prot_Q13546 | extracellular | - | RIPK1 | -
draw_prot_Q13555 | 62.6086 prot_pool → prot_Q13555 | extracellular | - | CAMK2G | -
draw_prot_Q13557 | 56.3688 prot_pool → prot_Q13557 | extracellular | - | CAMK2D | -
draw_prot_Q13564 | 60.2457 prot_pool → prot_Q13564 | extracellular | - | NAE1 | -
draw_prot_Q13572 | 45.6207 prot_pool → prot_Q13572 | extracellular | - | ITPK1 | -
draw_prot_Q13574 | 124.128 prot_pool → prot_Q13574 | extracellular | - | DGKZ | -
draw_prot_Q13613 | 74.6771 prot_pool → prot_Q13613 | extracellular | - | MTMR1 | -
draw_prot_Q13614 | 73.3805 prot_pool → prot_Q13614 | extracellular | - | MTMR2 | -
draw_prot_Q13615 | 133.618 prot_pool → prot_Q13615 | extracellular | - | MTMR3 | -
draw_prot_Q13627 | 85.5831 prot_pool → prot_Q13627 | extracellular | - | DYRK1A | -
draw_prot_Q13630 | 35.8922 prot_pool → prot_Q13630 | extracellular | - | GFUS | -
draw_prot_Q13705 | 57.7234 prot_pool → prot_Q13705 | extracellular | - | ACVR2B | -
draw_prot_Q13724 | 91.917 prot_pool → prot_Q13724 | extracellular | - | MOGS | -
draw_prot_Q13825 | 35.6084 prot_pool → prot_Q13825 | extracellular | - | AUH | -
draw_prot_Q13873 | 115.2 prot_pool → prot_Q13873 | extracellular | - | BMPR2 | -
draw_prot_Q13907 | 26.3188 prot_pool → prot_Q13907 | extracellular | - | IDI1 | -
draw_prot_Q13946 | 55.5046 prot_pool → prot_Q13946 | extracellular | - | PDE7A | -
draw_prot_Q14004 | 164.922 prot_pool → prot_Q14004 | extracellular | - | CDK13 | -
draw_prot_Q14012 | 41.3367 prot_pool → prot_Q14012 | extracellular | - | CAMK1 | -
draw_prot_Q14061 | 6.91505 prot_pool → prot_Q14061 | extracellular | - | COX17 | -
draw_prot_Q14164 | 80.4616 prot_pool → prot_Q14164 | extracellular | - | IKBKE | -
draw_prot_Q14181 | 65.9472 prot_pool → prot_Q14181 | extracellular | - | POLA2 | -
draw_prot_Q14296 | 61.1043 prot_pool → prot_Q14296 | extracellular | - | FASTK | -
draw_prot_Q14353 | 26.3179 prot_pool → prot_Q14353 | extracellular | - | GAMT | -
draw_prot_Q14376 | 38.2813 prot_pool → prot_Q14376 | extracellular | - | GALE | -
draw_prot_Q14435 | 72.6095 prot_pool → prot_Q14435 | extracellular | - | GALNT3 | -
draw_prot_Q14442 | 21.0805 prot_pool → prot_Q14442 | extracellular | - | PIGH | -
draw_prot_Q14534 | 63.9225 prot_pool → prot_Q14534 | extracellular | - | SQLE | -
draw_prot_Q14642 | 47.819 prot_pool → prot_Q14642 | extracellular | - | INPP5A | -
draw_prot_Q14680 | 74.6413 prot_pool → prot_Q14680 | extracellular | - | MELK | -
draw_prot_Q14693 | 98.6634 prot_pool → prot_Q14693 | extracellular | - | LPIN1 | -
draw_prot_Q14697 | 106.873 prot_pool → prot_Q14697 | extracellular | - | GANAB | -
draw_prot_Q14739 | 70.7025 prot_pool → prot_Q14739 | extracellular | - | LBR | -
draw_prot_Q14914 | 35.8694 prot_pool → prot_Q14914 | extracellular | - | PTGR1 | -
draw_prot_Q15005 | 25.0026 prot_pool → prot_Q15005 | extracellular | - | SPCS2 | -
draw_prot_Q15034 | 117.187 prot_pool → prot_Q15034 | extracellular | - | HERC3 | -
draw_prot_Q15046 | 68.0473 prot_pool → prot_Q15046 | extracellular | - | KARS1 | -
draw_prot_Q15047 | 143.156 prot_pool → prot_Q15047 | extracellular | - | SETDB1 | -
draw_prot_Q15054 | 51.3997 prot_pool → prot_Q15054 | extracellular | - | POLD3 | -
draw_prot_Q15067 | 74.4228 prot_pool → prot_Q15067 | extracellular | - | ACOX1 | -
draw_prot_Q15102 | 25.7341 prot_pool → prot_Q15102 | extracellular | - | PAFAH1B3 | -
draw_prot_Q15118 | 49.2439 prot_pool → prot_Q15118 | extracellular | - | PDK1 | -
draw_prot_Q15119 | 46.1535 prot_pool → prot_Q15119 | extracellular | - | PDK2 | -
draw_prot_Q15120 | 46.9384 prot_pool → prot_Q15120 | extracellular | - | PDK3 | -
draw_prot_Q15125 | 26.3525 prot_pool → prot_Q15125 | extracellular | - | EBP | -
draw_prot_Q15126 | 21.9947 prot_pool → prot_Q15126 | extracellular | - | PMVK | -
draw_prot_Q15131 | 41.0377 prot_pool → prot_Q15131 | extracellular | - | CDK10 | -
draw_prot_Q15139 | 101.703 prot_pool → prot_Q15139 | extracellular | - | PRKD1 | -
draw_prot_Q15147 | 134.462 prot_pool → prot_Q15147 | extracellular | - | PLCB4 | -
draw_prot_Q15165 | 39.3965 prot_pool → prot_Q15165 | extracellular | - | PON2 | -
draw_prot_Q15166 | 39.607 prot_pool → prot_Q15166 | extracellular | - | PON3 | -
draw_prot_Q15181 | 32.6597 prot_pool → prot_Q15181 | extracellular | - | PPA1 | -
draw_prot_Q15185 | 18.6972 prot_pool → prot_Q15185 | extracellular | - | PTGES3 | -
draw_prot_Q15208 | 54.1896 prot_pool → prot_Q15208 | extracellular | - | STK38 | -
draw_prot_Q15256 | 73.8337 prot_pool → prot_Q15256 | extracellular | - | PTPRR | -
draw_prot_Q15262 | 162.101 prot_pool → prot_Q15262 | extracellular | - | PTPRK | -
draw_prot_Q15274 | 30.8454 prot_pool → prot_Q15274 | extracellular | - | QPRT | -
draw_prot_Q15349 | 83.238 prot_pool → prot_Q15349 | extracellular | - | RPS6KA2 | -
draw_prot_Q15392 | 60.1006 prot_pool → prot_Q15392 | extracellular | - | DHCR24 | -
draw_prot_Q15418 | 82.7222 prot_pool → prot_Q15418 | extracellular | - | RPS6KA1 | -
draw_prot_Q15569 | 67.6842 prot_pool → prot_Q15569 | extracellular | - | TESK1 | -
draw_prot_Q15678 | 135.26 prot_pool → prot_Q15678 | extracellular | - | PTPN14 | -
draw_prot_Q15738 | 41.8998 prot_pool → prot_Q15738 | extracellular | - | NSDHL | -
draw_prot_Q15746 | 210.713 prot_pool → prot_Q15746 | extracellular | - | MYLK | -
draw_prot_Q15759 | 41.357 prot_pool → prot_Q15759 | extracellular | - | MAPK11 | -
draw_prot_Q15800 | 35.2152 prot_pool → prot_Q15800 | extracellular | - | MSMO1 | -
draw_prot_Q15831 | 48.6354 prot_pool → prot_Q15831 | extracellular | - | STK11 | -
draw_prot_Q15910 | 85.3624 prot_pool → prot_Q15910 | extracellular | - | EZH2 | -
draw_prot_Q16134 | 68.4947 prot_pool → prot_Q16134 | extracellular | - | ETFDH | -
draw_prot_Q16222 | 58.7683 prot_pool → prot_Q16222 | extracellular | - | UAP1 | -
draw_prot_Q16394 | 86.254 prot_pool → prot_Q16394 | extracellular | - | EXT1 | -
draw_prot_Q16512 | 103.931 prot_pool → prot_Q16512 | extracellular | - | PKN1 | -
draw_prot_Q16513 | 112.034 prot_pool → prot_Q16513 | extracellular | - | PKN2 | -
draw_prot_Q16539 | 41.293 prot_pool → prot_Q16539 | extracellular | - | MAPK14 | -
draw_prot_Q16566 | 51.925 prot_pool → prot_Q16566 | extracellular | - | CAMK4 | -
draw_prot_Q16584 | 92.6877 prot_pool → prot_Q16584 | extracellular | - | MAP3K11 | -
draw_prot_Q16595 | 23.1349 prot_pool → prot_Q16595 | extracellular | - | FXN | -
draw_prot_Q16635 | 33.4587 prot_pool → prot_Q16635 | extracellular | - | TAFAZZIN | -
draw_prot_Q16644 | 42.9866 prot_pool → prot_Q16644 | extracellular | - | MAPKAPK3 | -
draw_prot_Q16654 | 46.4689 prot_pool → prot_Q16654 | extracellular | - | PDK4 | -
draw_prot_Q16659 | 82.68 prot_pool → prot_Q16659 | extracellular | - | MAPK6 | -
draw_prot_Q16667 | 23.8049 prot_pool → prot_Q16667 | extracellular | - | CDKN3 | -
draw_prot_Q16678 | 60.8455 prot_pool → prot_Q16678 | extracellular | - | CYP1B1 | -
draw_prot_Q16690 | 42.047 prot_pool → prot_Q16690 | extracellular | - | DUSP5 | -
draw_prot_Q16698 | 36.0673 prot_pool → prot_Q16698 | extracellular | - | DECR1 | -
draw_prot_Q16706 | 131.139 prot_pool → prot_Q16706 | extracellular | - | MAN2A1 | -
draw_prot_Q16718 | 13.4585 prot_pool → prot_Q16718 | extracellular | - | NDUFA5 | -
draw_prot_Q16719 | 52.351 prot_pool → prot_Q16719 | extracellular | - | KYNU | -
draw_prot_Q16739 | 44.8533 prot_pool → prot_Q16739 | extracellular | - | UGCG | -
draw_prot_Q16760 | 134.525 prot_pool → prot_Q16760 | extracellular | - | DGKD | -
draw_prot_Q16762 | 33.4286 prot_pool → prot_Q16762 | extracellular | - | TST | -
draw_prot_Q16773 | 47.8746 prot_pool → prot_Q16773 | extracellular | - | KYAT1 | -
draw_prot_Q16774 | 21.7254 prot_pool → prot_Q16774 | extracellular | - | GUK1 | -
draw_prot_Q16775 | 33.8055 prot_pool → prot_Q16775 | extracellular | - | HAGH | -
draw_prot_Q16795 | 42.5092 prot_pool → prot_Q16795 | extracellular | - | NDUFA9 | -
draw_prot_Q16798 | 67.0678 prot_pool → prot_Q16798 | extracellular | - | ME3 | -
draw_prot_Q16822 | 70.7295 prot_pool → prot_Q16822 | extracellular | - | PCK2 | -
draw_prot_Q16825 | 133.28 prot_pool → prot_Q16825 | extracellular | - | PTPN21 | -
draw_prot_Q16829 | 44.9562 prot_pool → prot_Q16829 | extracellular | - | DUSP7 | -
draw_prot_Q16831 | 33.934 prot_pool → prot_Q16831 | extracellular | - | UPP1 | -
draw_prot_Q16836 | 34.2931 prot_pool → prot_Q16836 | extracellular | - | HADH | -
draw_prot_Q16842 | 40.1724 prot_pool → prot_Q16842 | extracellular | - | ST3GAL2 | -
draw_prot_Q16850 | 56.8052 prot_pool → prot_Q16850 | extracellular | - | CYP51A1 | -
draw_prot_Q16851 | 56.9396 prot_pool → prot_Q16851 | extracellular | - | UGP2 | -
draw_prot_Q16854 | 32.0555 prot_pool → prot_Q16854 | extracellular | - | DGUOK | -
draw_prot_Q16864 | 13.3701 prot_pool → prot_Q16864 | extracellular | - | ATP6V1F | -
draw_prot_Q16873 | 16.5666 prot_pool → prot_Q16873 | extracellular | - | LTC4S | -
draw_prot_Q16875 | 59.6086 prot_pool → prot_Q16875 | extracellular | - | PFKFB3 | -
draw_prot_Q16877 | 54.0393 prot_pool → prot_Q16877 | extracellular | - | PFKFB4 | -
draw_prot_Q16878 | 22.9716 prot_pool → prot_Q16878 | extracellular | - | CDO1 | -
draw_prot_Q16880 | 61.4371 prot_pool → prot_Q16880 | extracellular | - | UGT8 | -
draw_prot_Q16881 | 70.9052 prot_pool → prot_Q16881 | extracellular | - | TXNRD1 | -
draw_prot_Q2M2I8 | 103.884 prot_pool → prot_Q2M2I8 | extracellular | - | AAK1 | -
draw_prot_Q2TAA5 | 55.6504 prot_pool → prot_Q2TAA5 | extracellular | - | ALG11 | -
draw_prot_Q2TB90 | 102.544 prot_pool → prot_Q2TB90 | extracellular | - | HKDC1 | -
draw_prot_Q32M88 | 80.6543 prot_pool → prot_Q32M88 | extracellular | - | PGGHG | -
draw_prot_Q32NB8 | 62.7298 prot_pool → prot_Q32NB8 | extracellular | - | PGS1 | -
draw_prot_Q38SD2 | 225.391 prot_pool → prot_Q38SD2 | extracellular | - | LRRK1 | -
draw_prot_Q3KQV9 | 57.0298 prot_pool → prot_Q3KQV9 | extracellular | - | UAP1L1 | -
draw_prot_Q3LIE5 | 39.5289 prot_pool → prot_Q3LIE5 | extracellular | - | ADPRM | -
draw_prot_Q3LXA3 | 58.9469 prot_pool → prot_Q3LXA3 | extracellular | - | TKFC | -
draw_prot_Q3SY69 | 101.745 prot_pool → prot_Q3SY69 | extracellular | - | ALDH1L2 | -
draw_prot_Q3V5L5 | 89.5346 prot_pool → prot_Q3V5L5 | extracellular | - | MGAT5B | -
draw_prot_Q495W5 | 55.8158 prot_pool → prot_Q495W5 | extracellular | - | POFUT4 | -
draw_prot_Q4FZB7 | 99.186 prot_pool → prot_Q4FZB7 | extracellular | - | KMT5B | -
draw_prot_Q4G0N4 | 49.4325 prot_pool → prot_Q4G0N4 | extracellular | - | NADK2 | -
draw_prot_Q4G0W2 | 18.324 prot_pool → prot_Q4G0W2 | extracellular | - | DUSP28 | -
draw_prot_Q4G176 | 64.1295 prot_pool → prot_Q4G176 | extracellular | - | ACSF3 | -
draw_prot_Q4KWH8 | 189.221 prot_pool → prot_Q4KWH8 | extracellular | - | PLCH1 | -
draw_prot_Q4L235 | 122.596 prot_pool → prot_Q4L235 | extracellular | - | AASDH | -
draw_prot_Q4LE39 | 147.808 prot_pool → prot_Q4LE39 | extracellular | - | ARID4B | -
draw_prot_Q53EU6 | 48.7047 prot_pool → prot_Q53EU6 | extracellular | - | GPAT3 | -
draw_prot_Q53FZ2 | 66.152 prot_pool → prot_Q53FZ2 | extracellular | - | ACSM3 | -
draw_prot_Q53GQ0 | 34.3238 prot_pool → prot_Q53GQ0 | extracellular | - | HSD17B12 | -
draw_prot_Q53H12 | 47.1366 prot_pool → prot_Q53H12 | extracellular | - | AGK | -
draw_prot_Q53H47 | 78.0331 prot_pool → prot_Q53H47 | extracellular | - | SETMAR | -
draw_prot_Q53H54 | 50.2352 prot_pool → prot_Q53H54 | extracellular | - | TYW2 | -
draw_prot_Q53H96 | 28.6631 prot_pool → prot_Q53H96 | extracellular | - | PYCR3 | -
draw_prot_Q56NI9 | 68.3062 prot_pool → prot_Q56NI9 | extracellular | - | ESCO2 | -
draw_prot_Q5BKT4 | 55.6054 prot_pool → prot_Q5BKT4 | extracellular | - | ALG10 | -
draw_prot_Q5EBM0 | 49.4477 prot_pool → prot_Q5EBM0 | extracellular | - | CMPK2 | -
draw_prot_Q5FWF5 | 94.9817 prot_pool → prot_Q5FWF5 | extracellular | - | ESCO1 | -
draw_prot_Q5H8A4 | 108.172 prot_pool → prot_Q5H8A4 | extracellular | - | PIGG | -